Dechloromonas_aromatica_RCB_SEED_model (elenagasl/regolith-fertilization-models): Ubiquinone and other terpenoid-quinone biosynthesis
Organism: Dechloromonas aromatica RCB
14 reactions and 13 genes.
The model file names no subsystems; reactions are grouped by the subsystem or pathway that their identifiers have in BiGG, VMH, KEGG or MetaCyc, so a group may be only a fragment of its pathway.

1. L-Tyrosine:2-oxoglutarate aminotransferase (rxn00527_c0), EC 2.6.1.1, 2.6.1.5, 2.6.1.57
   2-Oxoglutarate + L-Tyrosine <-> L-Glutamate + p-hydroxyphenylpyruvate  (cytosol_0)
   Genes: fig|159087.6.peg.1990 or (fig|159087.6.peg.3368 and fig|159087.6.peg.1234)

2. chorismate pyruvate-lyase (4-hydroxybenzoate-forming) (rxn00966_c0), EC 4.1.3.40
   Chorismate -> Pyruvate + 4-Hydroxybenzoate  (cytosol_0)
   Genes: fig|159087.6.peg.3234

3. solanesyl-diphosphate:4-hydroxybenzoate nonaprenyltransferase (rxn05034_c0), EC 2.5.1.39
   4-Hydroxybenzoate + Solanesyl diphosphate <-> PPi + H+ + Nonaprenyl-4-hydroxybenzoate  (cytosol_0)
   Genes: fig|159087.6.peg.420

4. all trans octaprenyl diphosphate 4 hydroxybenzoate 3 octaprenyltransferase (rxn03893_c0), EC 2.5.1.-, 2.5.1.39
   4-Hydroxybenzoate + Farnesylfarnesylgeraniol -> PPi + H+ + 3-Octaprenyl-4-hydroxybenzoate  (cytosol_0)
   Genes: fig|159087.6.peg.420

5. 3 octaprenyl 4 hydroxybenzoate carboxy lyase (rxn03393_c0), EC 4.1.1.-
   H+ + 3-Octaprenyl-4-hydroxybenzoate -> CO2 + 2-Octaprenylphenol  (cytosol_0)
   Genes: fig|159087.6.peg.422

6. Chorismate hydroxymutase (rxn01258_c0), EC 5.4.4.2, 5.4.99.6
   Chorismate <-> Isochorismate  (cytosol_0)
   Genes: fig|159087.6.peg.2803 or fig|159087.6.peg.2803 or fig|159087.6.peg.2803

7. 2 succinyl 5 enolpyruvyl 6 hydroxy 3 cyclohexene 1 carboxylate synthase (rxn11702_c0), EC 2.2.1.9
   2-Oxoglutarate + H+ + Isochorismate -> CO2 + 2-Succinyl-5-enolpyruvyl-6-hydroxy-3-cyclohexene-1-carboxylate  (cytosol_0)
   Genes: fig|159087.6.peg.2342

8. 1R 6R 6 hydroxy 2 succinylcyclohexa 2 4 diene 1 carboxylate hydrolyase 2 succinylbenzoate forming (rxn02832_c0), EC 4.2.1.113
   SHCHC -> H2O + Succinylbenzoate  (cytosol_0)
   Genes: fig|159087.6.peg.1599

9. O-Succinylbenzoate:CoA ligase (AMP-forming) (rxn02831_c0), EC 6.2.1.26
   ATP + CoA + Succinylbenzoate -> PPi + AMP + H+ + Succinylbenzoyl-CoA  (cytosol_0)
   Genes: fig|159087.6.peg.2802

10. 4 2 carboxyphenyl 4 oxobutanoyl CoA dehydratase cyclizing (rxn05024_c0), EC 4.1.3.36
   H+ + Succinylbenzoyl-CoA -> H2O + 1,4-Dihydroxy-2-naphthoyl-CoA  (cytosol_0)
   Genes: fig|159087.6.peg.1600 or fig|159087.6.peg.88

11. S adenosyl L methionine 3 all trans octaprenylbenzene 1 2 diol 2 O methyltransferase (rxn03395_c0), EC 2.1.1.222
   S-Adenosyl-L-methionine + 2-Octaprenyl-6-hydroxyphenol <-> S-Adenosyl-homocysteine + H+ + 2-Octaprenyl-6-methoxyphenol  (cytosol_0)
   Genes: fig|159087.6.peg.1228

12. 3-demethylubiquinone-9 3-o-methyltransferase (rxn11946_c0), EC 2.1.1.64
   S-Adenosyl-L-methionine + 2-Octaprenyl-3-methyl-5-hydroxy-6-methoxy-1,4-benzoquinone <-> S-Adenosyl-homocysteine + H+ + Ubiquinone-8  (cytosol_0)
   Genes: fig|159087.6.peg.1228

13. rxn03397_c0, EC 2.1.1.201
   S-Adenosyl-L-methionine + 2-Octaprenyl-6-methoxy-1,4-benzoquinone -> H+ + 2-Octaprenyl-3-methyl-6-methoxy-1,4-benzoquinone + S-Adenosyl-homocysteine  (cytosol_0)
   Genes: unknown gene

14. 2 Octaprenyl 3 methyl 6 methoxy 1 4 benzoquinone NADPH2 oxygen oxidoreductase (rxn04139_c0), EC 1.14.13.-
   H+ + 2-Octaprenyl-3-methyl-6-methoxy-1,4-benzoquinone + O2 + NADPH -> NADP + H2O + 2-Octaprenyl-3-methyl-5-hydroxy-6-methoxy-1,4-benzoquinone  (cytosol_0)
   Genes: unknown gene